One subsystem of 568813.3 (emmamglass/PATHGENN), a genome-scale metabolic model of Streptococcus suis SC84: 6 reactions and 12 genes.
The model file names no subsystems; reactions are grouped by the subsystem or pathway that their identifiers have in BiGG, VMH, KEGG or MetaCyc, so a group may be only a fragment of its pathway.
The model names genes by KEGG entries, such as bpsa:BBU_1201. These are probably homologs, not this organism's own genes.

reaction | equation | compartment | EC | gene rule | PMID
CobT | Dimethylbenzimidazole + Nicotinate ribonucleotide <=> H+ + Niacin + alpha-Ribazole 5'-phosphate | cytosol | 2.4.2.21 | bpsa:BBU_1201 or bpl:BURPS1106A_1037 | -
alpha-ribazole 5-phosphate phosphatase | alpha-Ribazole 5'-phosphate + H2O => alpha-Ribazole + Phosphate | cytosol | 3.1.3.73 | cig:E7741_09155 or bpro:PMF13cell1_03450 or thep:DYI95_010310 | -
Coproporphyrinogen-Iii:S-Adenosyl-L-Methionine Oxidoreductase(Decarboxylating) | 2 S-Adenosyl-L-methionine + CoproporphyrinogenIII <=> ProtoporphyrinogenIX + 2 5'-Deoxyadenosine + 2 CO2 + 2 L-Methionine | cytosol | 1.3.98.3, 1.3.99.22 | bwh:A9C19_05950 or csr:Cspa_c34350 | -
S-Adenosyl-L-Methionine:Cobalt-Precorrin-5B (C1)-Methyltransferase | Cobalt-precorrin 5B + S-Adenosyl-L-methionine <=> Cobalt-precorrin 6 + S-Adenosyl-homocysteine + H+ | cytosol | 2.1.1.195 | fpr:FP2_02770 or pth:PTH_0951 or fpa:FPR_29210 | -
adenosylcobyric acid synthase (glutamine-hydrolysing) | Adenosyl cobyrinate diamide + 4 H2O + 4 ATP + 4 L-Glutamine <=> Adenosylcobyric acid + 4 ADP + 4 Phosphate + 4 L-Glutamate + 4 H+ | cytosol | 6.3.5.10 | mwo:MWSIV6_1163 | -
Anaerobic Cobalt Chelatase | Co2+ + Sirohydrochlorin <=> Cobalt-precorrin 2 + 2 H+ | cytosol | 4.99.1.3 | kal:KALB_1452 | -

Genes: cig:E7741_09155, bpro:PMF13cell1_03450, thep:DYI95_010310, bpsa:BBU_1201, bpl:BURPS1106A_1037, bwh:A9C19_05950, csr:Cspa_c34350, fpr:FP2_02770, pth:PTH_0951, fpa:FPR_29210, mwo:MWSIV6_1163, kal:KALB_1452

Subsystem: Porphyrin and chlorophyll metabolism